One subsystem of ST32113_grampos_2022gapclosed (jeremymchacon/comets_protocols), a genome-scale metabolic model of an organism or community that the file does not name: 19 reactions and 2 genes.
The model file names no subsystems; reactions are grouped by the subsystem or pathway that their identifiers have in BiGG, VMH, KEGG or MetaCyc, so a group may be only a fragment of its pathway.

1. 3,4DHBZt2
   3,4-Dihydroxybenzoate [extracellular space] <=> 3,4-Dihydroxybenzoate [periplasm]

2. 3-methylbutanoic acid transport via diffusion (extracellular to periplasm)
   3-Methylbutanoic acid [extracellular space] <=> 3-Methylbutanoic acid [periplasm]
   Genes: ST2845492472

3. 4-hydroxybenzaldehyde transport via diffusion (extracellular to periplasm)
   4-Hydroxybenzaldehyde [extracellular space] <=> 4-Hydroxybenzaldehyde [periplasm]
   Genes: ST2845492472

4. 4-Hydroxybenzoate transport (extracellular)
   4-Hydroxybenzoate [extracellular space] <=> 4-Hydroxybenzoate [periplasm]
   Genes: ST2845492472

5. Arsenate transporter (extracellular to periplasm)
   Arsenate [extracellular space] <=> Arsenate [periplasm]
   Genes: ST2845492472

6. Benzoate transport via diffusion (extracellular to periplasm)
   Benzoate [extracellular space] <=> Benzoate [periplasm]
   Genes: ST2845492472

7. Cromate transport via diffusion (extracellular to periplasm)
   Chromate [extracellular space] <=> Chromate [periplasm]
   Genes: ST2845492472

8. Deoxyadenosine transport via diffusion (extracellular to periplasm)
   Deoxyadenosine [extracellular space] <=> Deoxyadenosine [periplasm]

9. Deoxycytidine transport via diffusion (extracellular to periplasm)
   Deoxycytidine [extracellular space] <=> Deoxycytidine [periplasm]

10. Fe-enterobactin transport via ton system (extracellular)
   Fe-enterobactin [extracellular space] + H+ [periplasm] => H+ [cytosol] + Fe-enterobactin [periplasm]

11. Guanine transport via diffusion (extracellular to periplasm)
   Guanine [extracellular space] <=> Guanine [periplasm]
   Genes: ST2845492472

12. 4-hydroxyphenylacetate transport via diffusion (extracellular to periplasm)
   4-Hydroxyphenylacetate [extracellular space] <=> 4-Hydroxyphenylacetate [periplasm]
   Genes: ST2845495557

13. L-cysteate transport via ABC system  (extracellular to periplasm)
   L-Cysteate [extracellular space] <=> L-Cysteate [periplasm]
   Genes: ST2845492472

14. Maltohexaose transport via diffusion (extracellular to periplasm) irreversible
   Maltohexaose [extracellular space] => Maltohexaose [periplasm]

15. Oxalate:Formate antiporter (extracellular to periplasm)
   Oxalate [extracellular space] <=> Oxalate [periplasm]
   Genes: ST2845492472

16. Protoheme transport irreversible out via diffusion (periplasm to extracellular)
   Protoheme [periplasm] => Protoheme [extracellular space]

17. Salmochelin S4 Fe III transport via ton system extracellular
   H+ [periplasm] + Salmochelin-S4-Fe-III [extracellular space] => H+ [cytosol] + Salmochelin-S4-Fe-III [periplasm]

18. Toluene  outer membrane porin transport
   Toluene [extracellular space] <=> Toluene [periplasm]
   Genes: ST2845492472

19. Uridine transport via diffusion (extracellular to periplasm)
   Uridine [periplasm] => Uridine [extracellular space]

Genes: ST2845492472, ST2845495557

Subsystem: Transport, Outer Membrane